Lactobacillus paracollinoides strain TMW 1.1994 (Tjmoutinho/Lactobacillus): Glycerophospholipid metabolism
Organism: Secundilactobacillus paracollinoides
9 reactions and 11 genes.
The model file names no subsystems; reactions are grouped by the subsystem or pathway that their identifiers have in BiGG, VMH, KEGG or MetaCyc, so a group may be only a fragment of its pathway.

1. sn-Glycero-3-phosphocholine glycerophosphohydrolase, EC 3.1.4.2, 3.1.4.46
   H2O + Glycerophosphocholine -> H+ + Glycerol-3-phosphate + Choline  (cytosol)
   Genes: 240427_._20_._peg_._2372 or 240427_._20_._peg_._55 or 240427_._20_._peg_._676

2. sn-Glycerol-3-phosphate:NADP+ 2-oxidoreductase, EC 1.1.1.94
   NADP + Glycerol-3-phosphate <-> NADPH + H+ + Glycerone-phosphate  (cytosol)
   Genes: 240427_._20_._peg_._716 or 240427_._20_._peg_._716

3. sn-Glycerol-3-phosphate:NAD+ 2-oxidoreductase, EC 1.1.1.8, 1.1.1.94
   NAD + Glycerol-3-phosphate <-> NADH + H+ + Glycerone-phosphate  (cytosol)
   Genes: 240427_._20_._peg_._716 or 240427_._20_._peg_._716

4. Acyl-CoA:glycerone-phosphate O-acyltransferase, EC 2.3.1.42
   Glycerone-phosphate + Acyl-CoA <-> CoA + Acylglycerone phosphate  (cytosol)
   Genes: 240427_._20_._peg_._1910

5. CTP:sn-glycerol-3-phosphate cytidylyltransferase, EC 2.7.7.39
   CTP + Glycerol-3-phosphate <-> PPi + CDPglycerol  (cytosol)
   Genes: 240427_._20_._peg_._1656

6. ATP:choline phosphotransferase, EC 2.7.1.32
   ATP + Choline <-> ADP + H+ + Phosphocholine  (cytosol)
   Genes: 240427_._20_._peg_._1384

7. CTP:ethanolamine-phosphate cytidylyltransferase, EC 2.7.7.14
   CTP + Phosphoethanolamine <-> PPi + CDPethanolamine  (cytosol)
   Genes: 240427_._20_._peg_._1500

8. sn-Glycero-3-phosphoethanolamine glycerophosphohydrolase, EC 3.1.4.2, 3.1.4.46
   H2O + Glycerophosphoethanolamine -> H+ + Glycerol-3-phosphate + Aminoethanol  (cytosol)
   Genes: 240427_._20_._peg_._2372 or 240427_._20_._peg_._55 or 240427_._20_._peg_._676

9. ethanolamine ammonia-lyase (acetaldehyde-forming), EC 4.3.1.7
   Aminoethanol -> NH3 + Acetaldehyde  (cytosol)
   Genes: 240427_._20_._peg_._389 or 240427_._20_._peg_._390 or 240427_._20_._peg_._104

Genes: 240427_._20_._peg_._389, 240427_._20_._peg_._390, 240427_._20_._peg_._104, 240427_._20_._peg_._716, 240427_._20_._peg_._2372, 240427_._20_._peg_._55, 240427_._20_._peg_._676, 240427_._20_._peg_._1500, 240427_._20_._peg_._1384, 240427_._20_._peg_._1910, 240427_._20_._peg_._1656